AGORA2 Treponema socranskii subsp socranskii VPI DR56BR1116 ATCC 35536: Alanine and aspartate metabolism
Organism: Treponema socranskii subsp socranskii VPI DR56BR1116 ATCC 35536
6 reactions and 8 genes.

1. Alanine Racemase (ALAR), EC 5.1.1.1
   L-alanine <=> D-alanine  (cytosol)
   Genes: HMPREF1325_RS04505

2. D-alanine--D-alanine ligase (EC 6.3.2.4) (ALAALA)
   2 D-alanine + ATP => ADP + D-Alanyl-D-alanine + proton + hydrogenphosphate  (cytosol)

3. Argininosuccinate Synthase (ARGSS), EC 6.3.4.5
   L-aspartate + ATP + L-citrulline => AMP + N(omega)-(L-Arginino)succinate + proton + Diphosphate  (cytosol)
   Genes: HMPREF1325_RS04800

4. Argininosuccinate Lyase (ARGSL), EC 4.3.2.1
   N(omega)-(L-Arginino)succinate <=> L-arginine + Fumarate  (cytosol)
   Genes: HMPREF1325_RS05225

5. asparagine synthetase (ASNS2), EC 6.3.1.1
   L-aspartate + ATP + Ammonium => AMP + L-asparagine + proton + Diphosphate  (cytosol)
   Genes: HMPREF1325_RS01640

6. Aspartate Transaminase (ASPTA), EC 2.6.1.1
   2-Oxoglutarate + L-aspartate <=> L-glutamate + Oxaloacetate  (cytosol)
   Genes: HMPREF1325_RS05300 or HMPREF1325_RS04230 or HMPREF1325_RS08430 or HMPREF1325_RS02705

Genes: HMPREF1325_RS04505, HMPREF1325_RS05225, HMPREF1325_RS04800, HMPREF1325_RS01640, HMPREF1325_RS05300, HMPREF1325_RS04230, HMPREF1325_RS08430, HMPREF1325_RS02705